# Cardiolipin Biosynthesis CL(10:0/12:0/14:0/21:0) (SMP0176501, PW178193)

Organism: Homo sapiens
Category: Metabolite Pathway / Metabolic

## Summary
Cardiolipin (CL) is an important component of the inner mitochondrial membrane where it constitutes about 20% of the total lipid composition. It is essential for the optimal function of numerous enzymes that are involved in mitochondrial energy metabolism (Wikipedia). Cardiolipin biosynthesis occurs mainly in the mitochondria, but there also exists an alternative synthesis route for CDP-diacylglycerol that takes place in the endoplasmic reticulum. This second route may supplement this pathway. All membrane-localized enzymes are coloured dark green in the image. First, dihydroxyacetone phosphate (or glycerone phosphate) from glycolysis is used by the cytosolic enzyme glycerol-3-phosphate dehydrogenase [NAD(+)] to synthesize sn-glycerol 3-phosphate. Second, the mitochondrial outer membrane enzyme glycerol-3-phosphate acyltransferase esterifies an acyl-group to the sn-1 position of sn-glycerol 3-phosphate to form 1-acyl-sn-glycerol 3-phosphate (lysophosphatidic acid or LPA). Third, the enzyme 1-acyl-sn-glycerol-3-phosphate acyltransferase converts LPA into phosphatidic acid (PA or 1,2-diacyl-sn-glycerol 3-phosphate) by esterifying an acyl-group to the sn-2 position of the glycerol backbone. PA is then transferred to the inner mitochondrial membrane to continue cardiolipin synthesis. Fourth, magnesium-dependent phosphatidate cytidylyltransferase catalyzes the conversion of PA into CDP-diacylglycerol. Fifth, CDP-diacylglycerol--glycerol-3-phosphate 3-phosphatidyltransferase synthesizes phosphatidylglycerophosphate (PGP). Sixth, phosphatidylglycerophosphatase and protein-tyrosine phosphatase dephosphorylates PGP to form phosphatidylglycerol (PG). Last, cardiolipin synthase catalyzes the synthesis of cardiolipin by transferring a phosphatidyl group from a second CDP-diacylglycerol to PG. It requires a divalent metal cation cofactor.

## References
PMID 16678169, PMID 21173190, PMID 22409430, PMID 16460752, PMID 24549054, PMID 7772607, PMID 14702039, PMID 17974005